One subsystem of Rhodoluna_SEED_model (celawson87/reverseEcology), a genome-scale metabolic model of an organism or community that the file does not name: 6 reactions and 5 genes.
The model file names no subsystems; reactions are grouped by the subsystem or pathway that their identifiers have in BiGG, VMH, KEGG or MetaCyc, so a group may be only a fragment of its pathway.

reaction | equation | compartment | EC | gene rule | PMID
Undecaprenyl-diphosphate phosphohydrolase | Bactoprenyl diphosphate + H2O -> H+ + Phosphate + Undecaprenylphosphate | cytosol_0 | 3.6.1.27 | Rhodoluna_CDS_789 | -
UDPMurAc(oyl-L-Ala-D-gamma-Glu-L-Lys-D-Ala-D-Ala):undecaprenyl- | UDP-N-acetylmuramoyl-L-alanyl-D-glutamyl-6-carboxy-L-lysyl-D-alanyl- D-alanine + Undecaprenylphosphate <-> Undecaprenyl-diphospho-N-acetylmuramoyl-L-alanyl-D-glutamyl-meso-2-6-diaminopimeloyl-D-alanyl-D-alanine + UMP | cytosol_0 | 2.7.8.13 | Rhodoluna_CDS_835 | -
UDPMurAc(oyl-L-Ala-D-gamma-Glu-L-Lys-D-Ala-D-Ala):undecaprenyl- | UDPMurAc(oyl-L-Ala-D-gamma-Glu-L-Lys-D-Ala-D-Ala) + Undecaprenylphosphate <-> UMP + MurAc(oyl-L-Ala-D-gamma-Glu-L-Lys-D-Ala-D-Ala)-diphospho- undecaprenol | cytosol_0 | 2.7.8.13 | Rhodoluna_CDS_835 | -
UDP-N-acetylglucosamine-N-acetylmuramyl-(pentapeptide)pyrophosphoryl-undecaprenol N-acetylglucosamine transferase | MurAc(oyl-L-Ala-D-gamma-Glu-L-Lys-D-Ala-D-Ala)-diphospho- undecaprenol + UDP-N-acetylglucosamine <-> UDP + Undecaprenyl-diphospho-N-acetylmuramoyl-(N-acetylglucosamine)-L-alanyl-gamma-D-glutamyl-L-lysyl-D-alanyl-D-alanine | cytosol_0 | 2.4.1.227 | Rhodoluna_CDS_832 | -
Undecaprenyl-diphospho-N-acetylmuramoyl-(N-acetylglucosamine)- | ATP + NH3 + Undecaprenyl-diphospho-N-acetylmuramoyl-(N-acetylglucosamine)-L-alanyl-gamma-D-glutamyl-L-lysyl-D-alanyl-D-alanine -> H+ + Phosphate + Undecaprenyl-diphospho-N-acetylmuramoyl-(N-acetylglucosamine)-L-alanyl-D-isoglutaminyl-L-lysyl-D-alanyl-D-alanine + ADP | cytosol_0 | 6.3.1.2 | Rhodoluna_CDS_646 or Rhodoluna_CDS_644 | -
UDP-N-acetylglucosamine-N-acetylmuramyl-(pentapeptide)pyrophosphoryl-undecaprenol N-acetylglucosamine transferase | Undecaprenyl-diphospho-N-acetylmuramoyl-L-alanyl-D-glutamyl-meso-2-6-diaminopimeloyl-D-alanyl-D-alanine + UDP-N-acetylglucosamine <-> UDP + Undecaprenyl-diphospho-N-acetylmuramoyl--N-acetylglucosamine-L-ala-D-glu-meso-2-6-diaminopimeloyl-D-ala-D-ala | cytosol_0 | 2.4.1.227 | Rhodoluna_CDS_832 | -

Genes: Rhodoluna_CDS_646, Rhodoluna_CDS_644, Rhodoluna_CDS_789, Rhodoluna_CDS_832, Rhodoluna_CDS_835

Subsystem: Peptidoglycan biosynthesis